A KEGG organism pathway
Organism: Escherichia coli O18:K1:H7 UTI89 (UPEC) (Prokaryotes > Bacteria > Enterobacteria > Escherichia) (part 2 of 9)
Genes are placed on KEGG's reference pathway by orthology. The organism may not use every step.

[Reaction sequence 6]
(8) D-Erythrose 4-phosphate + D-Xylulose 5-phosphate <=> D-Fructose 6-phosphate + D-Glyceraldehyde 3-phosphate. D-Fructose 6-phosphate + D-Glyceraldehyde 3-phosphate <=> D-Erythrose 4-phosphate + D-Xylulose 5-phosphate (R01067, EC 2.2.1.1). Catalysed by transketolase: tktB, tktA, UTI89_C4400.
(9) D-Fructose 6-phosphate <=> alpha-D-Glucose 6-phosphate. alpha-D-Glucose 6-phosphate <=> D-Fructose 6-phosphate (R13199, EC 5.3.1.9). Catalysed by glucose-6-phosphate isomerase: pgi (UTI89_C4593).
(10) alpha-D-Glucose 6-phosphate <=> beta-D-Glucose 6-phosphate (R02739, EC 5.1.3.15, 5.3.1.9). Catalysed by glucose-6-phosphate 1-epimerase: yeaD (UTI89_C1976); glucose-6-phosphate isomerase: pgi.

[Reaction sequence 7]
(1) Pyruvate <=> (S)-2-Acetolactate. (S)-2-Acetolactate + CO2 <=> 2 Pyruvate (R00226, EC 2.2.1.6). Catalysed by acetolactate synthase I/II/III large subunit: ilvI (UTI89_C0085), ilvB (UTI89_C4227), ilvG (UTI89_C4324); acetolactate synthase I/III small subunit: ilvH (UTI89_C0086), ilvN (UTI89_C4226); acetolactate synthase II small subunit: ilvM (UTI89_C4325).
(2) (S)-2-Acetolactate <=> 3-Hydroxy-3-methyl-2-oxobutanoic acid (R05071, EC 1.1.1.86). Catalysed by ketol-acid reductoisomerase: ilvC (UTI89_C4330).
(3) 3-Hydroxy-3-methyl-2-oxobutanoic acid => (R)-2,3-Dihydroxy-3-methylbutanoate. (R)-2,3-Dihydroxy-3-methylbutanoate + NADP+ <=> 3-Hydroxy-3-methyl-2-oxobutanoic acid + NADPH + H+ (R04440, EC 1.1.1.86). Catalysed by ketol-acid reductoisomerase: ilvC.
- Alternative to steps 2-3: (S)-2-Acetolactate => (R)-2,3-Dihydroxy-3-methylbutanoate. (R)-2,3-Dihydroxy-3-methylbutanoate + NADP+ <=> (S)-2-Acetolactate + NADPH + H+ (R04439, EC 1.1.1.86). Catalysed by ketol-acid reductoisomerase: ilvC.
(4) (R)-2,3-Dihydroxy-3-methylbutanoate <=> 3-Methyl-2-oxobutanoic acid. (R)-2,3-Dihydroxy-3-methylbutanoate <=> 3-Methyl-2-oxobutanoic acid + H2O (R04441, EC 4.2.1.9). Catalysed by dihydroxy-acid dehydratase: ilvD (UTI89_C4327).
(5) 3-Methyl-2-oxobutanoic acid <=> L-Valine. L-Valine + 2-Oxoglutarate <=> 3-Methyl-2-oxobutanoic acid + L-Glutamate (R01214, EC 2.6.1.42). Catalysed by branched-chain amino acid aminotransferase: ilvE (UTI89_C4326).
(6) New starting compound: 2-Oxobutanoate <=> (S)-2-Aceto-2-hydroxybutanoate. Pyruvate + 2-Oxobutanoate <=> (S)-2-Aceto-2-hydroxybutanoate + CO2 (R08648, EC 2.2.1.6). Catalysed by acetolactate synthase I/II/III large subunit: ilvI, ilvB, ilvG; acetolactate synthase I/III small subunit: ilvH, ilvN; acetolactate synthase II small subunit: ilvM.
(7) (S)-2-Aceto-2-hydroxybutanoate <=> (R)-3-Hydroxy-3-methyl-2-oxopentanoate (R05069, EC 1.1.1.86). Catalysed by ketol-acid reductoisomerase: ilvC.
(8) (R)-3-Hydroxy-3-methyl-2-oxopentanoate => (R)-2,3-Dihydroxy-3-methylpentanoate. (R)-2,3-Dihydroxy-3-methylpentanoate + NADP+ <=> (R)-3-Hydroxy-3-methyl-2-oxopentanoate + NADPH + H+ (R05068, EC 1.1.1.86). Catalysed by ketol-acid reductoisomerase: ilvC.
(9) (R)-2,3-Dihydroxy-3-methylpentanoate <=> (S)-3-Methyl-2-oxopentanoic acid. (R)-2,3-Dihydroxy-3-methylpentanoate <=> (S)-3-Methyl-2-oxopentanoic acid + H2O (R05070, EC 4.2.1.9). Catalysed by dihydroxy-acid dehydratase: ilvD.
(10) (S)-3-Methyl-2-oxopentanoic acid <=> L-Isoleucine. L-Isoleucine + 2-Oxoglutarate <=> (S)-3-Methyl-2-oxopentanoic acid + L-Glutamate (R02199, EC 2.6.1.42). Catalysed by branched-chain amino acid aminotransferase: ilvE.

[Reaction sequence 8]
(1) L-Glutamate <=> L-Glutamyl-tRNA(Glu). tRNA(Glu) + L-Glutamate + ATP <=> L-Glutamyl-tRNA(Glu) + Diphosphate + AMP (R05578, EC 6.1.1.17). Catalysed by glutamyl-tRNA synthetase: gltX (UTI89_C2731).
(2) L-Glutamyl-tRNA(Glu) <=> (S)-4-Amino-5-oxopentanoate. L-Glutamyl-tRNA(Glu) + NADPH + H+ <=> (S)-4-Amino-5-oxopentanoate + tRNA(Glu) + NADP+ (R04109, EC 1.2.1.70). Catalysed by glutamyl-tRNA reductase: hemA (UTI89_C1404).
(3) (S)-4-Amino-5-oxopentanoate <=> 5-Aminolevulinate. 5-Aminolevulinate <=> (S)-4-Amino-5-oxopentanoate (R02272, EC 5.4.3.8). Catalysed by glutamate-1-semialdehyde 2,1-aminomutase: hemL (UTI89_C0170).
(4) 5-Aminolevulinate <=> Porphobilinogen. 2 5-Aminolevulinate <=> Porphobilinogen + 2 H2O (R00036, EC 4.2.1.24). Catalysed by porphobilinogen synthase: hemB (UTI89_C0388).
(5) Porphobilinogen <=> Hydroxymethylbilane. 4 Porphobilinogen + H2O <=> Hydroxymethylbilane + 4 Ammonia (R00084, EC 2.5.1.61). Catalysed by hydroxymethylbilane synthase: hemC (UTI89_C4364).
(6) Hydroxymethylbilane <=> Uroporphyrinogen III. Hydroxymethylbilane <=> Uroporphyrinogen III + H2O (R03165, EC 4.2.1.75). Catalysed by uroporphyrinogen-III synthase: hemD (UTI89_C4363).
(7) Uroporphyrinogen III <=> Coproporphyrinogen III. Uroporphyrinogen III <=> Coproporphyrinogen III + 4 CO2 (R03197, EC 4.1.1.37). Catalysed by uroporphyrinogen decarboxylase: hemE (UTI89_C3822).
(8) Coproporphyrinogen III <=> Protoporphyrinogen IX. Coproporphyrinogen III + Oxygen <=> Protoporphyrinogen IX + 2 CO2 + 2 H2O (R03220, EC 1.3.3.3). Catalysed by coproporphyrinogen III oxidase: hemF (UTI89_C2769). Alternatively: Coproporphyrinogen III + 2 S-Adenosyl-L-methionine <=> Protoporphyrinogen IX + 2 CO2 + 2 L-Methionine + 2 5'-Deoxyadenosine (R06895, EC 1.3.98.3). Catalysed by oxygen-independent coproporphyrinogen III oxidase: hemN (UTI89_C4456).
(9) Protoporphyrinogen IX <=> Protoporphyrin. Protoporphyrinogen IX + 3 Quinone <=> Protoporphyrin + 3 Hydroquinone (R09489, EC 1.3.5.3). Catalysed by menaquinone-dependent protoporphyrinogen oxidase: hemG (UTI89_C4435).
(10) Protoporphyrin <=> Heme. Protoporphyrin + Fe2+ <=> Heme + 2 H+ (R00310, EC 4.98.1.1). Catalysed by protoporphyrin/coproporphyrin ferrochelatase: hemH (UTI89_C0503).

[Reaction sequence 9]
(1) 5-Phospho-alpha-D-ribose 1-diphosphate <=> 1-(5-Phospho-D-ribosyl)-ATP. 1-(5-Phospho-D-ribosyl)-ATP + Diphosphate <=> ATP + 5-Phospho-alpha-D-ribose 1-diphosphate (R01071, EC 2.4.2.17). Catalysed by ATP phosphoribosyltransferase: hisG (UTI89_C2292).
(2) 1-(5-Phospho-D-ribosyl)-ATP <=> Phosphoribosyl-AMP. 1-(5-Phospho-D-ribosyl)-ATP + H2O <=> Phosphoribosyl-AMP + Diphosphate (R04035, EC 3.6.1.31). Catalysed by phosphoribosyl-AMP cyclohydrolase / phosphoribosyl-ATP pyrophosphohydrolase: hisI (UTI89_C2299).
(3) Phosphoribosyl-AMP <=> 5-(5-Phospho-D-ribosylaminoformimino)-1-(5-phosphoribosyl)-imidazole-4-carboxamide. Phosphoribosyl-AMP + H2O <=> 5-(5-Phospho-D-ribosylaminoformimino)-1-(5-phosphoribosyl)-imidazole-4-carboxamide (R04037, EC 3.5.4.19). Catalysed by phosphoribosyl-AMP cyclohydrolase / phosphoribosyl-ATP pyrophosphohydrolase: hisI.
(4) 5-(5-Phospho-D-ribosylaminoformimino)-1-(5-phosphoribosyl)-imidazole-4-carboxamide <=> N-(5'-Phospho-D-1'-ribulosylformimino)-5-amino-1-(5''-phospho-D-ribosyl)-4-imidazolecarboxamide (R04640, EC 5.3.1.16). Catalysed by phosphoribosylformimino-5-aminoimidazole carboxamide ribotide isomerase: hisA (UTI89_C2297).
(5) N-(5'-Phospho-D-1'-ribulosylformimino)-5-amino-1-(5''-phospho-D-ribosyl)-4-imidazolecarboxamide <=> D-erythro-1-(Imidazol-4-yl)glycerol 3-phosphate. N-(5'-Phospho-D-1'-ribulosylformimino)-5-amino-1-(5''-phospho-D-ribosyl)-4-imidazolecarboxamide + L-Glutamine <=> D-erythro-1-(Imidazol-4-yl)glycerol 3-phosphate + 1-(5'-Phosphoribosyl)-5-amino-4-imidazolecarboxamide + L-Glutamate (R04558, EC 4.3.2.10). Catalysed by imidazole glycerol-phosphate synthase subunit HisF: hisF (UTI89_C2298); imidazole glycerol-phosphate synthase subunit HisH: hisH (UTI89_C2296).
(6) D-erythro-1-(Imidazol-4-yl)glycerol 3-phosphate <=> 3-(Imidazol-4-yl)-2-oxopropyl phosphate. D-erythro-1-(Imidazol-4-yl)glycerol 3-phosphate <=> 3-(Imidazol-4-yl)-2-oxopropyl phosphate + H2O (R03457, EC 4.2.1.19). Catalysed by imidazoleglycerol-phosphate dehydratase / histidinol-phosphatase: hisB (UTI89_C2295).
(7) 3-(Imidazol-4-yl)-2-oxopropyl phosphate <=> L-Histidinol phosphate. L-Histidinol phosphate + 2-Oxoglutarate <=> 3-(Imidazol-4-yl)-2-oxopropyl phosphate + L-Glutamate (R03243, EC 2.6.1.9). Catalysed by histidinol-phosphate aminotransferase: hisC (UTI89_C2294).
(8) L-Histidinol phosphate <=> L-Histidinol. L-Histidinol phosphate + H2O <=> L-Histidinol + Orthophosphate (R03013, EC 3.1.3.15). Catalysed by imidazoleglycerol-phosphate dehydratase / histidinol-phosphatase: hisB.
(9) L-Histidinol <=> L-Histidinal. L-Histidinol + NAD+ <=> L-Histidinal + NADH + H+ (R03012, EC 1.1.1.23). Catalysed by histidinol dehydrogenase: hisD (UTI89_C2293).
(10) L-Histidinal <=> L-Histidine. L-Histidinal + H2O + NAD+ <=> L-Histidine + NADH + H+ (R01163, EC 1.1.1.23). Catalysed by histidinol dehydrogenase: hisD.

[Reaction sequence 10]
(1) UDP-N-acetyl-alpha-D-glucosamine <=> UDP-3-O-(3-hydroxytetradecanoyl)-N-acetylglucosamine. (3R)-3-Hydroxytetradecanoyl-[acyl-carrier protein] + UDP-N-acetyl-alpha-D-glucosamine <=> Acyl-carrier protein + UDP-3-O-(3-hydroxytetradecanoyl)-N-acetylglucosamine (R04567, EC 2.3.1.129). Catalysed by UDP-N-acetylglucosamine acyltransferase: lpxA (UTI89_C0196).
(2) UDP-3-O-(3-hydroxytetradecanoyl)-N-acetylglucosamine <=> UDP-3-O-(3-hydroxytetradecanoyl)-D-glucosamine. UDP-3-O-(3-hydroxytetradecanoyl)-N-acetylglucosamine + H2O <=> UDP-3-O-(3-hydroxytetradecanoyl)-D-glucosamine + Acetate (R04587, EC 3.5.1.108). Catalysed by UDP-3-O-[3-hydroxymyristoyl] N-acetylglucosamine deacetylase: lpxC (UTI89_C0105).
(3) UDP-3-O-(3-hydroxytetradecanoyl)-D-glucosamine <=> UDP-2,3-bis(3-hydroxytetradecanoyl)glucosamine. UDP-3-O-(3-hydroxytetradecanoyl)-D-glucosamine + (3R)-3-Hydroxytetradecanoyl-[acyl-carrier protein] <=> UDP-2,3-bis(3-hydroxytetradecanoyl)glucosamine + Acyl-carrier protein (R04550, EC 2.3.1.191). Catalysed by UDP-3-O-[3-hydroxymyristoyl] glucosamine N-acyltransferase: lpxD (UTI89_C0194).
(4) UDP-2,3-bis(3-hydroxytetradecanoyl)glucosamine <=> Lipid X. UDP-2,3-bis(3-hydroxytetradecanoyl)glucosamine + H2O <=> UMP + Lipid X (R04549, EC 3.6.1.54). Catalysed by UDP-2,3-diacylglucosamine hydrolase: ybbF (UTI89_C0553).
(5) UDP-2,3-bis(3-hydroxytetradecanoyl)glucosamine + Lipid X <=> Lipid A disaccharide. UDP-2,3-bis(3-hydroxytetradecanoyl)glucosamine + Lipid X <=> UDP + Lipid A disaccharide (R04606, EC 2.4.1.182). Catalysed by lipid-A-disaccharide synthase: lpxB (UTI89_C0197).
(6) Lipid A disaccharide <=> 2,3,2'3'-Tetrakis(3-hydroxytetradecanoyl)-D-glucosaminyl-1,6-beta-D-glucosamine 1,4'-bisphosphate. ATP + Lipid A disaccharide <=> ADP + 2,3,2'3'-Tetrakis(3-hydroxytetradecanoyl)-D-glucosaminyl-1,6-beta-D-glucosamine 1,4'-bisphosphate (R04657, EC 2.7.1.130). Catalysed by tetraacyldisaccharide 4'-kinase: lpxK (UTI89_C0986).
(7) 2,3,2'3'-Tetrakis(3-hydroxytetradecanoyl)-D-glucosaminyl-1,6-beta-D-glucosamine 1,4'-bisphosphate <=> 3-Deoxy-D-manno-octulosonyl-lipid IV(A). 2,3,2'3'-Tetrakis(3-hydroxytetradecanoyl)-D-glucosaminyl-1,6-beta-D-glucosamine 1,4'-bisphosphate + CMP-3-deoxy-D-manno-octulosonate <=> 3-Deoxy-D-manno-octulosonyl-lipid IV(A) + CMP (R04658, EC 2.4.99.12). Catalysed by 3-deoxy-D-manno-octulosonic-acid transferase: kdtA (UTI89_C4176).
(8) 3-Deoxy-D-manno-octulosonyl-lipid IV(A) <=> KDO2-lipid IVA. 3-Deoxy-D-manno-octulosonyl-lipid IV(A) + CMP-3-deoxy-D-manno-octulosonate <=> KDO2-lipid IVA + CMP (R05074, EC 2.4.99.13). Catalysed by 3-deoxy-D-manno-octulosonic-acid transferase: kdtA.
(9) KDO2-lipid IVA <=> Lauroyl-KDO2-lipid IV(A). Dodecanoyl-[acyl-carrier protein] + KDO2-lipid IVA <=> Lauroyl-KDO2-lipid IV(A) + Acyl-carrier protein (R05146, EC 2.3.1.241). Catalysed by Kdo2-lipid IVA lauroyltransferase/acyltransferase: htrB (UTI89_C1178).
(10) Lauroyl-KDO2-lipid IV(A) <=> KDO2-lipid A. Tetradecanoyl-[acp] + Lauroyl-KDO2-lipid IV(A) <=> KDO2-lipid A + Acyl-carrier protein (R05075, EC 2.3.1.243). Catalysed by lauroyl-Kdo2-lipid IVA myristoyltransferase: msbB (UTI89_C2059).

[Reaction sequence 11]
(1) L-Aspartate <=> 4-Phospho-L-aspartate. ATP + L-Aspartate <=> ADP + 4-Phospho-L-aspartate (R00480, EC 2.7.2.4). Catalysed by aspartate kinase: lysC (UTI89_C4592); bifunctional aspartokinase / homoserine dehydrogenase 1: thrA (UTI89_C0002); bifunctional aspartokinase / homoserine dehydrogenase 2: metL (UTI89_C4525).
(2) 4-Phospho-L-aspartate <=> L-Aspartate 4-semialdehyde. L-Aspartate 4-semialdehyde + Orthophosphate + NADP+ <=> 4-Phospho-L-aspartate + NADPH + H+ (R02291, EC 1.2.1.11). Catalysed by aspartate-semialdehyde dehydrogenase: asd (UTI89_C3942).
(3) L-Aspartate 4-semialdehyde <=> (2S,4S)-4-Hydroxy-2,3,4,5-tetrahydrodipicolinate. L-Aspartate 4-semialdehyde + Pyruvate <=> (2S,4S)-4-Hydroxy-2,3,4,5-tetrahydrodipicolinate + H2O (R10147, EC 4.3.3.7). Catalysed by 4-hydroxy-tetrahydrodipicolinate synthase: UTI89_C0679, dapA (UTI89_C2805), UTI89_C3975.
(4) (2S,4S)-4-Hydroxy-2,3,4,5-tetrahydrodipicolinate <=> 2,3,4,5-Tetrahydrodipicolinate. 2,3,4,5-Tetrahydrodipicolinate + NAD+ + H2O <=> (2S,4S)-4-Hydroxy-2,3,4,5-tetrahydrodipicolinate + NADH + H+ (R04198, EC 1.17.1.8). Catalysed by 4-hydroxy-tetrahydrodipicolinate reductase: dapB (UTI89_C0034). Alternatively: 2,3,4,5-Tetrahydrodipicolinate + NADP+ + H2O <=> (2S,4S)-4-Hydroxy-2,3,4,5-tetrahydrodipicolinate + NADPH + H+ (R04199, EC 1.17.1.8). Catalysed by 4-hydroxy-tetrahydrodipicolinate reductase: dapB.
(5) 2,3,4,5-Tetrahydrodipicolinate <=> N-Succinyl-2-L-amino-6-oxoheptanedioate. Succinyl-CoA + 2,3,4,5-Tetrahydrodipicolinate + H2O <=> CoA + N-Succinyl-2-L-amino-6-oxoheptanedioate (R04365, EC 2.3.1.117). Catalysed by 2,3,4,5-tetrahydropyridine-2,6-dicarboxylate N-succinyltransferase: dapD (UTI89_C0180).
(6) N-Succinyl-2-L-amino-6-oxoheptanedioate <=> N-Succinyl-LL-2,6-diaminoheptanedioate. N-Succinyl-LL-2,6-diaminoheptanedioate + 2-Oxoglutarate <=> N-Succinyl-2-L-amino-6-oxoheptanedioate + L-Glutamate (R04475, EC 2.6.1.17). Catalysed by acetylornithine/N-succinyldiaminopimelate aminotransferase: argD (UTI89_C3862).
(7) N-Succinyl-LL-2,6-diaminoheptanedioate <=> LL-2,6-Diaminoheptanedioate. N-Succinyl-LL-2,6-diaminoheptanedioate + H2O <=> Succinate + LL-2,6-Diaminoheptanedioate (R02734, EC 3.5.1.18). Catalysed by succinyl-diaminopimelate desuccinylase: dapE (UTI89_C2798).
(8) LL-2,6-Diaminoheptanedioate <=> meso-2,6-Diaminoheptanedioate (R02735, EC 5.1.1.7). Catalysed by diaminopimelate epimerase: dapF (UTI89_C4372).
(9) meso-2,6-Diaminoheptanedioate <=> L-Lysine. meso-2,6-Diaminoheptanedioate <=> L-Lysine + CO2 (R00451, EC 4.1.1.20). Catalysed by diaminopimelate decarboxylase: lysA (UTI89_C3242).

[Reaction sequence 12 (genes listed for only part of it)]
(1) L-Aspartate <=> 4-Phospho-L-aspartate. Reaction R00480 (lysC, thrA, metL), as in step 1 of reaction sequence 11.
(2) 4-Phospho-L-aspartate <=> L-Aspartate 4-semialdehyde. Reaction R02291 (asd), as in step 2 of reaction sequence 11.
(3) L-Aspartate 4-semialdehyde <=> L-Homoserine. L-Homoserine + NAD+ <=> L-Aspartate 4-semialdehyde + NADH + H+ (R01773, EC 1.1.1.3). Catalysed by bifunctional aspartokinase / homoserine dehydrogenase 1: thrA; bifunctional aspartokinase / homoserine dehydrogenase 2: metL. Alternatively: L-Homoserine + NADP+ <=> L-Aspartate 4-semialdehyde + NADPH + H+ (R01775, EC 1.1.1.3). Catalysed by bifunctional aspartokinase / homoserine dehydrogenase 1: thrA; bifunctional aspartokinase / homoserine dehydrogenase 2: metL.
(4) L-Homoserine <=> O-Succinyl-L-homoserine. Succinyl-CoA + L-Homoserine <=> CoA + O-Succinyl-L-homoserine (R01777, EC 2.3.1.46). Catalysed by homoserine O-succinyltransferase/O-acetyltransferase: metA (UTI89_C4572).
(5) O-Succinyl-L-homoserine <=> L-Cystathionine. O-Succinyl-L-homoserine + L-Cysteine <=> L-Cystathionine + Succinate (R03260, EC 2.5.1.48). Catalysed by cystathionine gamma-synthase: metB (UTI89_C4524).
(6) From the product of step 3: L-Homoserine <=> O-Phospho-L-homoserine. ATP + L-Homoserine <=> ADP + O-Phospho-L-homoserine (R01771, EC 2.7.1.39). Catalysed by homoserine kinase: thrB (UTI89_C0003).
(7) O-Phospho-L-homoserine <=> L-Cystathionine. Reaction R13363. No gene is listed for this step.
(8) L-Cystathionine <=> L-Homocysteine. L-Cystathionine + H2O <=> L-Homocysteine + Ammonia + Pyruvate (R01286, EC 4.4.1.13). Catalysed by cysteine-S-conjugate beta-lyase: metC (UTI89_C3428); cysteine-S-conjugate beta-lyase: UTI89_C1099, malY (UTI89_C1810), UTI89_C3214, UTI89_C4977.
(9) L-Homocysteine <=> L-Methionine. 5-Methyltetrahydrofolate + L-Homocysteine <=> Tetrahydrofolate + L-Methionine (R00946, EC 2.1.1.13). Catalysed by 5-methyltetrahydrofolate--homocysteine methyltransferase: metH (UTI89_C4577). Alternatively: 5-Methyltetrahydropteroyltri-L-glutamate + L-Homocysteine <=> Tetrahydropteroyltri-L-glutamate + L-Methionine (R04405, EC 2.1.1.14). Catalysed by 5-methyltetrahydropteroyltriglutamate--homocysteine methyltransferase: metE (UTI89_C4393).

[Reaction sequence 13]
(1) Malonyl-[acyl-carrier protein] <=> Malonyl-[acp] methyl ester. S-Adenosyl-L-methionine + Malonyl-[acyl-carrier protein] <=> S-Adenosyl-L-homocysteine + Malonyl-[acp] methyl ester (R09543, EC 2.1.1.197). Catalysed by malonyl-CoA O-methyltransferase: bioC (UTI89_C0775).
(2) Malonyl-[acp] methyl ester <=> 3-Ketoglutaryl-[acp] methyl ester. Malonyl-[acp] methyl ester + Malonyl-[acyl-carrier protein] <=> 3-Ketoglutaryl-[acp] methyl ester + CO2 + Acyl-carrier protein (R10115, EC 2.3.1.179, 2.3.1.41). Catalysed by 3-oxoacyl-[acyl-carrier-protein] synthase I: fabB; 3-oxoacyl-[acyl-carrier-protein] synthase II: fabF.
(3) 3-Ketoglutaryl-[acp] methyl ester <=> 3-Hydroxyglutaryl-[acp] methyl ester. 3-Ketoglutaryl-[acp] methyl ester + NADPH + H+ <=> 3-Hydroxyglutaryl-[acp] methyl ester + NADP+ (R10116, EC 1.1.1.100). Catalysed by 3-oxoacyl-[acyl-carrier protein] reductase: fabG.
(4) 3-Hydroxyglutaryl-[acp] methyl ester <=> Enoylglutaryl-[acp] methyl ester. 3-Hydroxyglutaryl-[acp] methyl ester <=> Enoylglutaryl-[acp] methyl ester + H2O (R10117, EC 4.2.1.59). Catalysed by 3-hydroxyacyl-[acyl-carrier-protein] dehydratase: fabZ.
(5) Enoylglutaryl-[acp] methyl ester <=> Glutaryl-[acp] methyl ester. Enoylglutaryl-[acp] methyl ester + NADPH + H+ <=> Glutaryl-[acp] methyl ester + NADP+ (R10118, EC 1.3.1.10). Catalysed by enoyl-[acyl-carrier protein] reductase I: fabI.
(6) Glutaryl-[acp] methyl ester <=> 3-Ketopimeloyl-[acp] methyl ester. Glutaryl-[acp] methyl ester + Malonyl-[acyl-carrier protein] <=> 3-Ketopimeloyl-[acp] methyl ester + CO2 + Acyl-carrier protein (R10119, EC 2.3.1.179, 2.3.1.41). Catalysed by 3-oxoacyl-[acyl-carrier-protein] synthase I: fabB; 3-oxoacyl-[acyl-carrier-protein] synthase II: fabF.
(7) 3-Ketopimeloyl-[acp] methyl ester <=> 3-Hydroxypimeloyl-[acp] methyl ester. 3-Ketopimeloyl-[acp] methyl ester + NADPH + H+ <=> 3-Hydroxypimeloyl-[acp] methyl ester + NADP+ (R10120, EC 1.1.1.100). Catalysed by 3-oxoacyl-[acyl-carrier protein] reductase: fabG.
(8) 3-Hydroxypimeloyl-[acp] methyl ester <=> Enoylpimeloyl-[acp] methyl ester. 3-Hydroxypimeloyl-[acp] methyl ester <=> Enoylpimeloyl-[acp] methyl ester + H2O (R10121, EC 4.2.1.59). Catalysed by 3-hydroxyacyl-[acyl-carrier-protein] dehydratase: fabZ.
(9) Enoylpimeloyl-[acp] methyl ester <=> Pimeloyl-[acyl-carrier protein] methyl ester. Enoylpimeloyl-[acp] methyl ester + NADPH + H+ <=> Pimeloyl-[acyl-carrier protein] methyl ester + NADP+ (R10122, EC 1.3.1.10). Catalysed by enoyl-[acyl-carrier protein] reductase I: fabI.
(10) Pimeloyl-[acyl-carrier protein] methyl ester <=> Pimeloyl-[acyl-carrier protein]. Pimeloyl-[acyl-carrier protein] methyl ester + H2O <=> Pimeloyl-[acyl-carrier protein] + Methanol (R09725, EC 3.1.1.85). Catalysed by pimeloyl-[acyl-carrier protein] methyl ester esterase: bioH (UTI89_C3913).

[Reaction sequence 14]
(1) GTP <=> 2,5-Diamino-6-(5-phospho-D-ribosylamino)pyrimidin-4(3H)-one. GTP + 4 H2O <=> Formate + 2,5-Diamino-6-(5-phospho-D-ribosylamino)pyrimidin-4(3H)-one + 2 Orthophosphate (R00425, EC 3.5.4.25). Catalysed by GTP cyclohydrolase II: ribA (UTI89_C1548).
(2) 2,5-Diamino-6-(5-phospho-D-ribosylamino)pyrimidin-4(3H)-one <=> 5-Amino-6-(5'-phosphoribosylamino)uracil. 2,5-Diamino-6-(5-phospho-D-ribosylamino)pyrimidin-4(3H)-one + H2O <=> 5-Amino-6-(5'-phosphoribosylamino)uracil + Ammonia (R03459, EC 3.5.4.26). Catalysed by diaminohydroxyphosphoribosylaminopyrimidine deaminase / 5-amino-6-(5-phosphoribosylamino)uracil reductase: ribD (UTI89_C0436).
(3) 5-Amino-6-(5'-phosphoribosylamino)uracil <=> 5-Amino-6-(5'-phospho-D-ribitylamino)uracil. 5-Amino-6-(5'-phospho-D-ribitylamino)uracil + NADP+ <=> 5-Amino-6-(5'-phosphoribosylamino)uracil + NADPH + H+ (R03458, EC 1.1.1.193). Catalysed by diaminohydroxyphosphoribosylaminopyrimidine deaminase / 5-amino-6-(5-phosphoribosylamino)uracil reductase: ribD.
(4) 5-Amino-6-(5'-phospho-D-ribitylamino)uracil <=> 5-Amino-6-(1-D-ribitylamino)uracil. 5-Amino-6-(5'-phospho-D-ribitylamino)uracil + H2O <=> 5-Amino-6-(1-D-ribitylamino)uracil + Orthophosphate (R07280, EC 3.1.3.104). Catalysed by FMN hydrolase / 5-amino-6-(5-phospho-D-ribitylamino)uracil phosphatase: ybjI (UTI89_C0847); FMN hydrolase / 5-amino-6-(5-phospho-D-ribitylamino)uracil phosphatase: yigB (UTI89_C4375).
(5) New starting compound: D-Ribulose 5-phosphate <=> L-3,4-Dihydroxybutan-2-one 4-phosphate. D-Ribulose 5-phosphate <=> L-3,4-Dihydroxybutan-2-one 4-phosphate + Formate (R07281, EC 4.1.99.12). Catalysed by 3,4-dihydroxy 2-butanone 4-phosphate synthase: ribB (UTI89_C3483).
(6) 5-Amino-6-(1-D-ribitylamino)uracil + L-3,4-Dihydroxybutan-2-one 4-phosphate <=> 6,7-Dimethyl-8-(D-ribityl)lumazine. 5-Amino-6-(1-D-ribitylamino)uracil + L-3,4-Dihydroxybutan-2-one 4-phosphate <=> 6,7-Dimethyl-8-(D-ribityl)lumazine + 2 H2O + Orthophosphate (R04457, EC 2.5.1.78). Catalysed by 6,7-dimethyl-8-ribityllumazine synthase: ribH (UTI89_C0437).
(7) 6,7-Dimethyl-8-(D-ribityl)lumazine <=> Riboflavin. 2 6,7-Dimethyl-8-(D-ribityl)lumazine <=> Riboflavin + 5-Amino-6-(1-D-ribitylamino)uracil (R00066, EC 2.5.1.9). Catalysed by riboflavin synthase: ribC (UTI89_C1853).
(8) Riboflavin <=> FMN. ATP + Riboflavin <=> ADP + FMN (R00549, EC 2.7.1.26). Catalysed by riboflavin kinase / FMN adenylyltransferase: ribF (UTI89_C0027).
(9) FMN <=> FAD. ATP + FMN <=> Diphosphate + FAD (R00161, EC 2.7.7.2). Catalysed by riboflavin kinase / FMN adenylyltransferase: ribF.

[Reaction sequence 15 (genes listed for only part of it)]
(1) alpha-D-Glucose <=> alpha-D-Glucose 6-phosphate. ATP + alpha-D-Glucose <=> ADP + alpha-D-Glucose 6-phosphate (R01786, EC 2.7.1.2). Catalysed by glucokinase: glk (UTI89_C2720).
(2) alpha-D-Glucose 6-phosphate <=> D-Fructose 6-phosphate. Reaction R13199 (pgi), as in step 9 of reaction sequence 6.
(3) D-Fructose 6-phosphate <=> D-Fructose 1,6-bisphosphate. ATP + D-Fructose 6-phosphate <=> ADP + D-Fructose 1,6-bisphosphate (R00756, EC 2.7.1.11). Catalysed by 6-phosphofructokinase 1: pfkA (UTI89_C4499); 6-phosphofructokinase 2: pfkB (UTI89_C1916).
(4) D-Fructose 1,6-bisphosphate <=> Glycerone phosphate + D-Glyceraldehyde 3-phosphate (R01068, EC 4.1.2.13). Catalysed by fructose-bisphosphate aldolase, class II: fba (UTI89_C3308), UTI89_C4203, UTI89_C4204; fructose-bisphosphate aldolase, class I: UTI89_C2371.
(5) Glycerone phosphate <=> D-Glyceraldehyde 3-phosphate. D-Glyceraldehyde 3-phosphate <=> Glycerone phosphate (R01015, EC 5.3.1.1). Catalysed by triosephosphate isomerase (TIM): tpiA (UTI89_C4503).
(6) D-Glyceraldehyde 3-phosphate <=> 3-Phospho-D-glyceroyl phosphate. Reaction R01061 or R01063. No gene is listed for this step.
(7) 3-Phospho-D-glyceroyl phosphate <=> 3-Phospho-D-glycerate. ATP + 3-Phospho-D-glycerate <=> ADP + 3-Phospho-D-glyceroyl phosphate (R01512, EC 2.7.2.3). Catalysed by phosphoglycerate kinase: pgk (UTI89_C3309).
(8) 3-Phospho-D-glycerate <=> 2-Phospho-D-glycerate. 2-Phospho-D-glycerate <=> 3-Phospho-D-glycerate (R01518, EC 5.4.2.11, 5.4.2.12). Catalysed by 2,3-bisphosphoglycerate-dependent phosphoglycerate mutase: gpmA (UTI89_C0752); 2,3-bisphosphoglycerate-independent phosphoglycerate mutase: yibO (UTI89_C4157); 2,3-bisphosphoglycerate-dependent phosphoglycerate mutase: gpmB (UTI89_C5168).
(9) 2-Phospho-D-glycerate <=> Phosphoenolpyruvate. 2-Phospho-D-glycerate <=> Phosphoenolpyruvate + H2O (R00658, EC 4.2.1.11). Catalysed by enolase 1/2/3: eno (UTI89_C3148).
(10) Phosphoenolpyruvate <=> Pyruvate. ATP + Pyruvate <=> ADP + Phosphoenolpyruvate (R00200, EC 2.7.1.40). Catalysed by pyruvate kinase: pykF (UTI89_C1868), pykA (UTI89_C2058).

[Reaction sequence 16]
(1) Chorismate <=> Isochorismate (R01717, EC 5.4.4.2). Catalysed by isochorismate synthase: entC (UTI89_C0595); menaquinone-specific isochorismate synthase: menF (UTI89_C2549).
(2) Isochorismate <=> 2-Succinyl-5-enolpyruvyl-6-hydroxy-3-cyclohexene-1-carboxylate. Isochorismate + 2-Oxoglutarate <=> 2-Succinyl-5-enolpyruvyl-6-hydroxy-3-cyclohexene-1-carboxylate + CO2 (R08165, EC 2.2.1.9). Catalysed by 2-succinyl-5-enolpyruvyl-6-hydroxy-3-cyclohexene-1-carboxylate synthase: menD (UTI89_C2548).
(3) 2-Succinyl-5-enolpyruvyl-6-hydroxy-3-cyclohexene-1-carboxylate <=> (1R,6R)-6-Hydroxy-2-succinylcyclohexa-2,4-diene-1-carboxylate. 2-Succinyl-5-enolpyruvyl-6-hydroxy-3-cyclohexene-1-carboxylate <=> (1R,6R)-6-Hydroxy-2-succinylcyclohexa-2,4-diene-1-carboxylate + Pyruvate (R08166, EC 4.2.99.20). Catalysed by 2-succinyl-6-hydroxy-2,4-cyclohexadiene-1-carboxylate synthase: yfbB (UTI89_C2547).
(4) (1R,6R)-6-Hydroxy-2-succinylcyclohexa-2,4-diene-1-carboxylate <=> 2-Succinylbenzoate. 2-Succinylbenzoate + H2O <=> (1R,6R)-6-Hydroxy-2-succinylcyclohexa-2,4-diene-1-carboxylate (R04031, EC 4.2.1.113). Catalysed by o-succinylbenzoate synthase: menC (UTI89_C2544).
(5) 2-Succinylbenzoate <=> 2-Succinylbenzoyl-CoA. ATP + 2-Succinylbenzoate + CoA <=> AMP + Diphosphate + 2-Succinylbenzoyl-CoA (R04030, EC 6.2.1.26). Catalysed by o-succinylbenzoate---CoA ligase: menE (UTI89_C2543).
(6) 2-Succinylbenzoyl-CoA <=> 1,4-Dihydroxy-2-naphthoyl-CoA. 2-Succinylbenzoyl-CoA <=> 1,4-Dihydroxy-2-naphthoyl-CoA + H2O (R07263, EC 4.1.3.36). Catalysed by naphthoate synthase: menB (UTI89_C2545).
(7) 1,4-Dihydroxy-2-naphthoyl-CoA <=> 1,4-Dihydroxy-2-naphthoate. 1,4-Dihydroxy-2-naphthoyl-CoA + H2O <=> 1,4-Dihydroxy-2-naphthoate + CoA (R07262, EC 3.1.2.28). Catalysed by 1,4-dihydroxy-2-naphthoyl-CoA hydrolase: ydiI (UTI89_C1878).
(8) 1,4-Dihydroxy-2-naphthoate + all-trans-Polyprenyl diphosphate <=> Demethylmenaquinol. all-trans-Polyprenyl diphosphate + 1,4-Dihydroxy-2-naphthoate <=> Demethylmenaquinol + Diphosphate + CO2 (R10757, EC 2.5.1.74). Catalysed by 1,4-dihydroxy-2-naphthoate polyprenyltransferase: menA (UTI89_C4515).
(9) Demethylmenaquinol <=> Menaquinol. Demethylmenaquinol + S-Adenosyl-L-methionine <=> Menaquinol + S-Adenosyl-L-homocysteine (R09736, EC 2.1.1.163). Catalysed by demethylmenaquinone methyltransferase / 2-methoxy-6-polyprenyl-1,4-benzoquinol methylase: ubiE (UTI89_C4420).

[Reaction sequence 17]
(1) Chorismate <=> 4-Hydroxybenzoate. 4-Hydroxybenzoate + Pyruvate <=> Chorismate (R01302, EC 4.1.3.40). Catalysed by chorismate lyase: ubiC (UTI89_C4609).
(2) 4-Hydroxybenzoate + all-trans-Polyprenyl diphosphate <=> 4-Hydroxy-3-polyprenylbenzoate. all-trans-Polyprenyl diphosphate + 4-Hydroxybenzoate <=> 4-Hydroxy-3-polyprenylbenzoate + Diphosphate (R05000, EC 2.5.1.39). Catalysed by 4-hydroxybenzoate polyprenyltransferase: ubiA (UTI89_C4610).
(3) 4-Hydroxy-3-polyprenylbenzoate <=> 2-Polyprenylphenol. 2-Polyprenylphenol + CO2 <=> 4-Hydroxy-3-polyprenylbenzoate (R04985, EC 4.1.1.98). Catalysed by 4-hydroxy-3-polyprenylbenzoate decarboxylase: yigC (UTI89_C4428); flavin prenyltransferase: ubiX (UTI89_C2595).
(4) 2-Polyprenylphenol <=> 2-Polyprenyl-6-hydroxyphenol. 2-Polyprenylphenol + NADPH + H+ + Oxygen <=> 2-Polyprenyl-6-hydroxyphenol + NADP+ + H2O (R08768, EC 1.14.13.240). Catalysed by 2-polyprenylphenol 6-hydroxylase: visC (UTI89_C3292).
(5) 2-Polyprenyl-6-hydroxyphenol <=> 2-Polyprenyl-6-methoxyphenol. 2-Polyprenyl-6-hydroxyphenol + S-Adenosyl-L-methionine <=> 2-Polyprenyl-6-methoxyphenol + S-Adenosyl-L-homocysteine (R08769, EC 2.1.1.222). Catalysed by 2-polyprenyl-6-hydroxyphenyl methylase / 3-demethylubiquinone-9 3-methyltransferase: ubiG (UTI89_C2513).
(6) 2-Polyprenyl-6-methoxyphenol <=> 2-Methoxy-6-all-trans-polyprenyl-1,4-benzoquinol. 2-Polyprenyl-6-methoxyphenol + Oxygen <=> 2-Methoxy-6-all-trans-polyprenyl-1,4-benzoquinol + H2O (R12658, EC 1.14.13.-). Catalysed by 2-octaprenyl-6-methoxyphenol hydroxylase: ubiH (UTI89_C3293).
(7) 2-Methoxy-6-all-trans-polyprenyl-1,4-benzoquinol <=> 5-Methoxy-2-methyl-3-(all-trans-polyprenyl)benzene-1,4-diol. S-Adenosyl-L-methionine + 2-Methoxy-6-all-trans-polyprenyl-1,4-benzoquinol <=> S-Adenosyl-L-homocysteine + 5-Methoxy-2-methyl-3-(all-trans-polyprenyl)benzene-1,4-diol (R09737, EC 2.1.1.201). Catalysed by demethylmenaquinone methyltransferase / 2-methoxy-6-polyprenyl-1,4-benzoquinol methylase: ubiE.
(8) 5-Methoxy-2-methyl-3-(all-trans-polyprenyl)benzene-1,4-diol <=> 3-Demethylubiquinol. 5-Methoxy-2-methyl-3-(all-trans-polyprenyl)benzene-1,4-diol + Reduced acceptor + Oxygen <=> 3-Demethylubiquinol + Acceptor + H2O (R12067, EC 1.14.99.60). Catalysed by 3-demethoxyubiquinol 3-hydroxylase: yleB (UTI89_C0660).
(9) 3-Demethylubiquinol <=> Ubiquinol. S-Adenosyl-L-methionine + 3-Demethylubiquinol <=> S-Adenosyl-L-homocysteine + Ubiquinol (R12657, EC 2.1.1.64). Catalysed by 2-polyprenyl-6-hydroxyphenyl methylase / 3-demethylubiquinone-9 3-methyltransferase: ubiG.

[Reaction sequence 18]
(1) D-Glyceraldehyde 3-phosphate + Pyruvate <=> 1-Deoxy-D-xylulose 5-phosphate. Pyruvate + D-Glyceraldehyde 3-phosphate <=> 1-Deoxy-D-xylulose 5-phosphate + CO2 (R05636, EC 2.2.1.7). Catalysed by 1-deoxy-D-xylulose-5-phosphate synthase: dxs (UTI89_C0443).
(2) 1-Deoxy-D-xylulose 5-phosphate <=> 2-C-Methyl-D-erythritol 4-phosphate. 2-C-Methyl-D-erythritol 4-phosphate + NADP+ <=> 1-Deoxy-D-xylulose 5-phosphate + NADPH + H+ (R05688, EC 1.1.1.267). Catalysed by 1-deoxy-D-xylulose-5-phosphate reductoisomerase: dxr (UTI89_C0188).
(3) 2-C-Methyl-D-erythritol 4-phosphate <=> 4-(Cytidine 5'-diphospho)-2-C-methyl-D-erythritol. 2-C-Methyl-D-erythritol 4-phosphate + CTP <=> 4-(Cytidine 5'-diphospho)-2-C-methyl-D-erythritol + Diphosphate (R05633, EC 2.7.7.60). Catalysed by 2-C-methyl-D-erythritol 4-phosphate cytidylyltransferase: ygbP (UTI89_C3118).
(4) 4-(Cytidine 5'-diphospho)-2-C-methyl-D-erythritol <=> 2-Phospho-4-(cytidine 5'-diphospho)-2-C-methyl-D-erythritol. 4-(Cytidine 5'-diphospho)-2-C-methyl-D-erythritol + ATP <=> 2-Phospho-4-(cytidine 5'-diphospho)-2-C-methyl-D-erythritol + ADP (R05634, EC 2.7.1.148). Catalysed by 4-diphosphocytidyl-2-C-methyl-D-erythritol kinase: ychB (UTI89_C1402).
(5) 2-Phospho-4-(cytidine 5'-diphospho)-2-C-methyl-D-erythritol <=> 2-C-Methyl-D-erythritol 2,4-cyclodiphosphate. 2-Phospho-4-(cytidine 5'-diphospho)-2-C-methyl-D-erythritol <=> 2-C-Methyl-D-erythritol 2,4-cyclodiphosphate + CMP (R05637, EC 4.6.1.12). Catalysed by 2-C-methyl-D-erythritol 2,4-cyclodiphosphate synthase: ygbB (UTI89_C3117).

This pathway is Metabolic pathways - Escherichia coli O18:K1:H7 UTI89 (UPEC).
KEGG pathway eci01100
